Squalene and cholesterol synthesis in Staphylococcus aureus M0328
Subsystem of AGORA2 Staphylococcus aureus M0328, a genome-scale metabolic model of Staphylococcus aureus M0328, version 2.01. It holds 5 reactions and 5 genes.

1. Hydroxymethylglutaryl CoA synthase, EC 2.3.3.10
   CoA + H+ + Hydroxymethylglutaryl-CoA ⇌ Acetoacetyl-CoA + Acetyl-CoA + H2O  (cytosol)
   Genes: SYG_RS14445

2. Mevalonate Kinase (ATP) Cytosol
   ATP + (R)-mevalonate → (R)-5-phosphonatomevalonate(3-) + ADP + H+  (cytosol)
   Genes: SYG_RS04450

3. Phosphomevalonate Kinase, Cytosol
   (R)-5-phosphonatomevalonate(3-) + ATP → (R)-5-Diphosphomevalonate + ADP  (cytosol)
   Genes: SYG_RS04460

4. Diphosphomevalonate Decarboxylase, Cytosol
   (R)-5-Diphosphomevalonate + ATP → ADP + CO2 + Isopentenyl diphosphate + phosphate  (cytosol)
   Genes: SYG_RS04455

5. Isopentenyl-Diphosphate D-Isomerase, EC 5.3.3.2
   Isopentenyl diphosphate ⇌ Dimethylallyl diphosphate  (cytosol)
   Genes: SYG_RS13470